# Cardiolipin Biosynthesis CL(13:0/13:0/a-15:0/a-17:0) (SMP0225279, PW226973)

Organism: Homo sapiens
Category: Metabolite Pathway / Metabolic

## Description
Cardiolipin (CL) is an important component of the inner mitochondrial membrane where it constitutes about 20% of the total lipid composition. It is essential for the optimal function of numerous enzymes that are involved in mitochondrial energy metabolism (Wikipedia). Cardiolipin biosynthesis occurs mainly in the mitochondria, but there also exists an alternative synthesis route for CDP-diacylglycerol that takes place in the endoplasmic reticulum. This second route may supplement this pathway. All membrane-localized enzymes are coloured dark green in the image. First, dihydroxyacetone phosphate (or glycerone phosphate) from glycolysis is used by the cytosolic enzyme glycerol-3-phosphate dehydrogenase [NAD(+)] to synthesize sn-glycerol 3-phosphate. Second, the mitochondrial outer membrane enzyme glycerol-3-phosphate acyltransferase esterifies an acyl-group to the sn-1 position of sn-glycerol 3-phosphate to form 1-acyl-sn-glycerol 3-phosphate (lysophosphatidic acid or LPA). Third, the enzyme 1-acyl-sn-glycerol-3-phosphate acyltransferase converts LPA into phosphatidic acid (PA or 1,2-diacyl-sn-glycerol 3-phosphate) by esterifying an acyl-group to the sn-2 position of the glycerol backbone. PA is then transferred to the inner mitochondrial membrane to continue cardiolipin synthesis. Fourth, magnesium-dependent phosphatidate cytidylyltransferase catalyzes the conversion of PA into CDP-diacylglycerol. Fifth, CDP-diacylglycerol--glycerol-3-phosphate 3-phosphatidyltransferase synthesizes phosphatidylglycerophosphate (PGP). Sixth, phosphatidylglycerophosphatase and protein-tyrosine phosphatase dephosphorylates PGP to form phosphatidylglycerol (PG). Last, cardiolipin synthase catalyzes the synthesis of cardiolipin by transferring a phosphatidyl group from a second CDP-diacylglycerol to PG. It requires a divalent metal cation cofactor.

## Reactions among these elements
1. Dihydroxyacetone phosphate + NADH => Glycerol 3-phosphate + NAD; catalysed by Glycerol-3-phosphate dehydrogenase [NAD(+)], cytoplasmic (GPD1)

## Proteins
Glycerol-3-phosphate dehydrogenase [NAD(+)], cytoplasmic (GPD1, P21695); 1-Acyl-sn-glycerol-3-phosphate acyltransferase epsilon (AGPAT5, Q9NUQ2); Phosphatidate cytidylyltransferase 2 (CDS2, O95674); CDP-diacylglycerol--glycerol-3-phosphate 3-phosphatidyltransferase, mitochondrial (PGS1, Q32NB8); Phosphatidylglycerophosphatase and protein-tyrosine phosphatase 1 (PTPMT1, Q8WUK0); Cardiolipin synthase (CRLS1, Q9UJA2); Glycerol-3-phosphate acyltransferase

## Genes in the diagram
GPAM

## Metabolites
CDP-DG(a-15:0/a-17:0); Coenzyme A; Cytidine monophosphate; Cytidine triphosphate; Dihydroxyacetone phosphate; Glycerol 3-phosphate; Hydrogen Ion; NAD; NADH; PG(16:0/16:0); Phosphate; Pyrophosphate; Tridecanoyl-CoA; Water

## References
PMID 16678169, PMID 21173190, PMID 22409430, PMID 16460752, PMID 24549054, PMID 7772607, PMID 14702039, PMID 17974005